A KEGG organism pathway
Organism: Altererythrobacter arenosus (Prokaryotes > Bacteria > Alphaproteobacteria > Altererythrobacter)
The steps and any description are KEGG's general ones. This genome's genes are matched to them by orthology.
Only part of this genome's gene assignments is listed here.

[Reaction sequence 1 (genes listed for only part of it)]
(1) Acetyl-[acyl-carrier protein] + Malonyl-[acyl-carrier protein] => Acetoacetyl-[acp]. Acetyl-[acyl-carrier protein] + Malonyl-[acyl-carrier protein] <=> Acetoacetyl-[acp] + CO2 + Acyl-carrier protein (R04355, EC 2.3.1.179). Catalysed by 3-oxoacyl-[acyl-carrier-protein] synthase II: fabF (P7228_15835).
(2) Acetoacetyl-[acp] => (3R)-3-Hydroxybutanoyl-[acyl-carrier protein]. Reaction R04533.
(3) (3R)-3-Hydroxybutanoyl-[acyl-carrier protein] => But-2-enoyl-[acyl-carrier protein]. (3R)-3-Hydroxybutanoyl-[acyl-carrier protein] <=> But-2-enoyl-[acyl-carrier protein] + H2O (R04428, EC 4.2.1.59). Catalysed by 3-hydroxyacyl-[acyl-carrier-protein] dehydratase: fabZ (P7228_16000).
(4) But-2-enoyl-[acyl-carrier protein] => Butyryl-[acp]. Butyryl-[acp] + NAD+ <=> But-2-enoyl-[acyl-carrier protein] + NADH + H+ (R04429, EC 1.3.1.9). Catalysed by enoyl-[acyl-carrier protein] reductase I: fabI (P7228_06610). Alternatively: Butyryl-[acp] + NADP+ <=> But-2-enoyl-[acyl-carrier protein] + NADPH + H+ (R04430, EC 1.3.1.10). Catalysed by enoyl-[acyl-carrier protein] reductase I: fabI.
(5) Butyryl-[acp] + Malonyl-[acyl-carrier protein] => 3-Oxohexanoyl-[acp]. Butyryl-[acp] + Malonyl-[acyl-carrier protein] <=> 3-Oxohexanoyl-[acp] + CO2 + Acyl-carrier protein (R04952, EC 2.3.1.179). Catalysed by 3-oxoacyl-[acyl-carrier-protein] synthase II: fabF.
(6) 3-Oxohexanoyl-[acp] => (3R)-3-Hydroxyhexanoyl-[acyl-carrier protein]. Reaction R04953.
(7) (3R)-3-Hydroxyhexanoyl-[acyl-carrier protein] => trans-Hex-2-enoyl-[acp]. (3R)-3-Hydroxyhexanoyl-[acyl-carrier protein] <=> trans-Hex-2-enoyl-[acp] + H2O (R04954, EC 4.2.1.59). Catalysed by 3-hydroxyacyl-[acyl-carrier-protein] dehydratase: fabZ.
(8) trans-Hex-2-enoyl-[acp] => Hexanoyl-[acp]. Hexanoyl-[acp] + NAD+ <=> trans-Hex-2-enoyl-[acp] + NADH + H+ (R04955, EC 1.3.1.9). Catalysed by enoyl-[acyl-carrier protein] reductase I: fabI. Alternatively: Hexanoyl-[acp] + NADP+ <=> trans-Hex-2-enoyl-[acp] + NADPH + H+ (R04956, EC 1.3.1.10). Catalysed by enoyl-[acyl-carrier protein] reductase I: fabI.
(9) Hexanoyl-[acp] + Malonyl-[acyl-carrier protein] => 3-Oxooctanoyl-[acp]. Hexanoyl-[acp] + Malonyl-[acyl-carrier protein] <=> 3-Oxooctanoyl-[acp] + CO2 + Acyl-carrier protein (R04957, EC 2.3.1.179). Catalysed by 3-oxoacyl-[acyl-carrier-protein] synthase II: fabF.
(10) 3-Oxooctanoyl-[acp] => (3R)-3-Hydroxyoctanoyl-[acyl-carrier protein]. Reaction R04536.
(11) (3R)-3-Hydroxyoctanoyl-[acyl-carrier protein] => trans-Oct-2-enoyl-[acp]. (3R)-3-Hydroxyoctanoyl-[acyl-carrier protein] <=> trans-Oct-2-enoyl-[acp] + H2O (R04537, EC 4.2.1.59). Catalysed by 3-hydroxyacyl-[acyl-carrier-protein] dehydratase: fabZ.
(12) trans-Oct-2-enoyl-[acp] => Octanoyl-[acp]. Octanoyl-[acp] + NAD+ <=> trans-Oct-2-enoyl-[acp] + NADH + H+ (R04958, EC 1.3.1.9). Catalysed by enoyl-[acyl-carrier protein] reductase I: fabI. Alternatively: Octanoyl-[acp] + NADP+ <=> trans-Oct-2-enoyl-[acp] + NADPH + H+ (R04959, EC 1.3.1.10). Catalysed by enoyl-[acyl-carrier protein] reductase I: fabI.
(13) Octanoyl-[acp] + Malonyl-[acyl-carrier protein] => 3-Oxodecanoyl-[acp]. Octanoyl-[acp] + Malonyl-[acyl-carrier protein] <=> 3-Oxodecanoyl-[acp] + CO2 + Acyl-carrier protein (R04960, EC 2.3.1.179). Catalysed by 3-oxoacyl-[acyl-carrier-protein] synthase II: fabF.
(14) 3-Oxodecanoyl-[acp] => (3R)-3-Hydroxydecanoyl-[acyl-carrier protein]. Reaction R04534.
(15) (3R)-3-Hydroxydecanoyl-[acyl-carrier protein] => trans-Dec-2-enoyl-[acp]. (3R)-3-Hydroxydecanoyl-[acyl-carrier protein] <=> trans-Dec-2-enoyl-[acp] + H2O (R04535, EC 4.2.1.59). Catalysed by 3-hydroxyacyl-[acyl-carrier-protein] dehydratase: fabZ.
(16) trans-Dec-2-enoyl-[acp] => Decanoyl-[acp]. Decanoyl-[acp] + NAD+ <=> trans-Dec-2-enoyl-[acp] + NADH + H+ (R04961, EC 1.3.1.9). Catalysed by enoyl-[acyl-carrier protein] reductase I: fabI. Alternatively: Decanoyl-[acp] + NADP+ <=> trans-Dec-2-enoyl-[acp] + NADPH + H+ (R04962, EC 1.3.1.10). Catalysed by enoyl-[acyl-carrier protein] reductase I: fabI.
(17) Decanoyl-[acp] + Malonyl-[acyl-carrier protein] => 3-Oxododecanoyl-[acp]. Decanoyl-[acp] + Malonyl-[acyl-carrier protein] <=> 3-Oxododecanoyl-[acp] + CO2 + Acyl-carrier protein (R04963, EC 2.3.1.179). Catalysed by 3-oxoacyl-[acyl-carrier-protein] synthase II: fabF.
(18) 3-Oxododecanoyl-[acp] => (3R)-3-Hydroxydodecanoyl-[acyl-carrier protein]. Reaction R04964.
(19) (3R)-3-Hydroxydodecanoyl-[acyl-carrier protein] => trans-Dodec-2-enoyl-[acp]. (3R)-3-Hydroxydodecanoyl-[acyl-carrier protein] <=> trans-Dodec-2-enoyl-[acp] + H2O (R04965, EC 4.2.1.59). Catalysed by 3-hydroxyacyl-[acyl-carrier-protein] dehydratase: fabZ.
(20) trans-Dodec-2-enoyl-[acp] => Dodecanoyl-[acyl-carrier protein]. Dodecanoyl-[acyl-carrier protein] + NAD+ <=> trans-Dodec-2-enoyl-[acp] + NADH + H+ (R04724, EC 1.3.1.9). Catalysed by enoyl-[acyl-carrier protein] reductase I: fabI. Alternatively: Dodecanoyl-[acyl-carrier protein] + NADP+ <=> trans-Dodec-2-enoyl-[acp] + NADPH + H+ (R04725, EC 1.3.1.10). Catalysed by enoyl-[acyl-carrier protein] reductase I: fabI.
(21) Dodecanoyl-[acyl-carrier protein] + Malonyl-[acyl-carrier protein] => 3-Oxotetradecanoyl-[acp]. Dodecanoyl-[acyl-carrier protein] + Malonyl-[acyl-carrier protein] <=> 3-Oxotetradecanoyl-[acp] + CO2 + Acyl-carrier protein (R04726, EC 2.3.1.179). Catalysed by 3-oxoacyl-[acyl-carrier-protein] synthase II: fabF.
(22) 3-Oxotetradecanoyl-[acp] => (3R)-3-Hydroxytetradecanoyl-[acyl-carrier protein]. Reaction R04566.
(23) (3R)-3-Hydroxytetradecanoyl-[acyl-carrier protein] => trans-Tetradec-2-enoyl-[acp]. (3R)-3-Hydroxytetradecanoyl-[acyl-carrier protein] <=> trans-Tetradec-2-enoyl-[acp] + H2O (R04568, EC 4.2.1.59). Catalysed by 3-hydroxyacyl-[acyl-carrier-protein] dehydratase: fabZ.
(24) trans-Tetradec-2-enoyl-[acp] => Tetradecanoyl-[acp]. Tetradecanoyl-[acp] + NAD+ <=> trans-Tetradec-2-enoyl-[acp] + NADH + H+ (R04966, EC 1.3.1.9). Catalysed by enoyl-[acyl-carrier protein] reductase I: fabI. Alternatively: Tetradecanoyl-[acp] + NADP+ <=> trans-Tetradec-2-enoyl-[acp] + NADPH + H+ (R04967, EC 1.3.1.10). Catalysed by enoyl-[acyl-carrier protein] reductase I: fabI.
(25) Tetradecanoyl-[acp] + Malonyl-[acyl-carrier protein] => 3-Oxohexadecanoyl-[acp]. Tetradecanoyl-[acp] + Malonyl-[acyl-carrier protein] <=> 3-Oxohexadecanoyl-[acp] + CO2 + Acyl-carrier protein (R04968, EC 2.3.1.179). Catalysed by 3-oxoacyl-[acyl-carrier-protein] synthase II: fabF.
(26) 3-Oxohexadecanoyl-[acp] => (3R)-3-Hydroxypalmitoyl-[acyl-carrier protein]. Reaction R04543.
(27) (3R)-3-Hydroxypalmitoyl-[acyl-carrier protein] => trans-Hexadec-2-enoyl-[acp]. (3R)-3-Hydroxypalmitoyl-[acyl-carrier protein] <=> trans-Hexadec-2-enoyl-[acp] + H2O (R04544, EC 4.2.1.59). Catalysed by 3-hydroxyacyl-[acyl-carrier-protein] dehydratase: fabZ.
(28) trans-Hexadec-2-enoyl-[acp] => Hexadecanoyl-[acp]. Hexadecanoyl-[acp] + NAD+ <=> trans-Hexadec-2-enoyl-[acp] + NADH + H+ (R04969, EC 1.3.1.9). Catalysed by enoyl-[acyl-carrier protein] reductase I: fabI. Alternatively: Hexadecanoyl-[acp] + NADP+ <=> trans-Hexadec-2-enoyl-[acp] + NADPH + H+ (R04970, EC 1.3.1.10). Catalysed by enoyl-[acyl-carrier protein] reductase I: fabI.

[Further reactions]
* 3-Oxopalmitoyl-CoA <=> Tetradecanoyl-CoA + Acetyl-CoA. Tetradecanoyl-CoA + Acetyl-CoA <=> CoA + 3-Oxopalmitoyl-CoA (R03991, EC 2.3.1.16). Catalysed by acetyl-CoA acyltransferase: P7228_05280.
* 3-Oxotetradecanoyl-CoA <=> Lauroyl-CoA + Acetyl-CoA. Lauroyl-CoA + Acetyl-CoA <=> CoA + 3-Oxotetradecanoyl-CoA (R03858, EC 2.3.1.16). Catalysed by acetyl-CoA acyltransferase: P7228_05280.
* 3-Oxododecanoyl-CoA <=> Decanoyl-CoA + Acetyl-CoA. Decanoyl-CoA + Acetyl-CoA <=> CoA + 3-Oxododecanoyl-CoA (R04742, EC 2.3.1.16). Catalysed by acetyl-CoA acyltransferase: P7228_05280.
* 3-Oxodecanoyl-CoA <=> Octanoyl-CoA + Acetyl-CoA. Octanoyl-CoA + Acetyl-CoA <=> CoA + 3-Oxodecanoyl-CoA (R03778, EC 2.3.1.16). Catalysed by acetyl-CoA acyltransferase: P7228_05280.
* 3-Oxooctanoyl-CoA <=> Hexanoyl-CoA + Acetyl-CoA. Hexanoyl-CoA + Acetyl-CoA <=> CoA + 3-Oxooctanoyl-CoA (R04747, EC 2.3.1.16). Catalysed by acetyl-CoA acyltransferase: P7228_05280.
* 3-Oxohexanoyl-CoA <=> Butanoyl-CoA + Acetyl-CoA. Acetyl-CoA + Butanoyl-CoA <=> CoA + 3-Oxohexanoyl-CoA (R01177, EC 2.3.1.16). Catalysed by acetyl-CoA acyltransferase: P7228_05280.
* Acetoacetyl-CoA <=> Acetyl-CoA. 2 Acetyl-CoA <=> CoA + Acetoacetyl-CoA (R00238, EC 2.3.1.16). Catalysed by acetyl-CoA acyltransferase: P7228_05280.
* Acetyl-CoA => Malonyl-CoA. ATP + Acetyl-CoA + HCO3- <=> ADP + Orthophosphate + Malonyl-CoA (R00742, EC 6.4.1.2). Catalysed by acetyl-CoA carboxylase, biotin carboxylase subunit: accC (P7228_00180); acetyl-CoA carboxylase carboxyl transferase subunit beta: accD (P7228_12210); acetyl-CoA carboxylase biotin carboxyl carrier protein: accB (P7228_00175).
* Malonyl-CoA => Malonyl-[acyl-carrier protein]. Malonyl-CoA + Acyl-carrier protein <=> CoA + Malonyl-[acyl-carrier protein] (R01626, EC 2.3.1.39). Catalysed by [acyl-carrier-protein] S-malonyltransferase: fabD (P7228_12525).
* Hexadecanoic acid => Palmitoyl-CoA. ATP + Hexadecanoic acid + CoA <=> AMP + Palmitoyl-CoA + Diphosphate (R01280, EC 6.2.1.3). Catalysed by long-chain-fatty-acid---CoA ligase: P7228_06410.
* Hexadecanoyl-[acp] => 3-Oxostearoyl-[acp]. Hexadecanoyl-[acp] + Malonyl-[acyl-carrier protein] <=> 3-Oxostearoyl-[acp] + Acyl-carrier protein + CO2 (R07762, EC 2.3.1.179). Catalysed by 3-oxoacyl-[acyl-carrier-protein] synthase II: fabF.
* (3R)-3-Hydroxyoctadecanoyl-[acyl-carrier protein] => (2E)-Octadecenoyl-[acp]. (3R)-3-Hydroxyoctadecanoyl-[acyl-carrier protein] <=> (2E)-Octadecenoyl-[acp] + H2O (R07764, EC 2.3.1.-, 4.2.1.-). Catalysed by 3-hydroxyacyl-[acyl-carrier-protein] dehydratase: fabZ.
* (2E)-Octadecenoyl-[acp] => Octadecanoyl-[acyl-carrier protein]. (2E)-Octadecenoyl-[acp] + NADH + H+ <=> Octadecanoyl-[acyl-carrier protein] + NAD+ (R07765, EC 1.3.1.9). Catalysed by enoyl-[acyl-carrier protein] reductase I: fabI.

The pathway described above: Fatty acid metabolism - Altererythrobacter arenosus
KEGG pathway altc01212
Class: Pathway map

[Modules complete in this genome]
* beta-Oxidation, acyl-CoA synthesis (M00086)
* Fatty acid biosynthesis, elongation (M00083)
